Path2Models BMID000000141847: Carbon fixation in photosynthetic organisms
Organism: Listeria monocytogenes serotype 4b (strain CLIP80459)
20 reactions and 47 genes.
The model assigns no subsystems; reactions are grouped by the KEGG pathway of their KEGG reaction, so a group may be only a fragment of its pathway. Arrows are two-way because the pipeline did not curate directions.

- D-fructofuranose 1,6-bisphosphate(4-) <-> D-glyceraldehyde 3-phosphate + glycerone phosphate in the intracellular. D-fructose-1,6-bisphosphate D-glyceraldehyde-3-phosphate-lyase (glycerone-phosphate-forming) (EC 4.1.2.13), encoded by Lm4b_00378 or Lm4b_02157 or Lm4b_02158 or Lm4b_02524 or MetaCyc_GJF9_3195_MONOMER.
- H(+) + NADH(2-) + 3-phosphonato-D-glyceroyl phosphate(4-) <-> D-glyceraldehyde 3-phosphate + NAD(+) + phosphate in the intracellular. D-glyceraldehyde-3-phosphate:NAD+ oxidoreductase (phosphorylating) (EC 1.2.1.12, 1.2.1.13, 1.2.1.59), encoded by Lm4b_02428.
- glycerone phosphate <-> D-glyceraldehyde 3-phosphate in the intracellular. D-glyceraldehyde-3-phosphate aldose-ketose-isomerase (EC 5.3.1.1), encoded by Lm4b_00364 or Lm4b_02426 or MetaCyc_GJF9_533_MONOMER or MetaCyc_GJF9_3608_MONOMER.
- sedoheptulose 7-phosphate(2-) + D-glyceraldehyde 3-phosphate <-> D-xylulose 5-phosphate(2-) + D-ribose 5-phosphate in the intracellular. Sedoheptulose-7-phosphate:D-glyceraldehyde-3-phosphate glycolaldehyde transferase (EC 2.2.1.1), encoded by Lm4b_00360 or Lm4b_01052 or Lm4b_01053 or Lm4b_01314 or Lm4b_02633 or MetaCyc_GJF9_529_MONOMER or MetaCyc_GJF9_1579_MONOMER or MetaCyc_GJF9_1580_MONOMER.
- D-ribulose 5-phosphate(2-) <-> D-ribose 5-phosphate in the intracellular. D-ribose-5-phosphate aldose-ketose-isomerase (EC 5.3.1.20, 5.3.1.6), encoded by Lm4b_00363 or Lm4b_00520 or Lm4b_00995 or Lm4b_02635 or Lm4b_02647 or MetaCyc_GJF9_775_MONOMER or MetaCyc_GJF9_1493_MONOMER.
- D-xylulose 5-phosphate(2-) <-> D-ribulose 5-phosphate(2-) in the intracellular. D-Ribulose-5-phosphate 3-epimerase (EC 5.1.3.1), encoded by Lm4b_00521 or Lm4b_00527 or Lm4b_01834 or Lm4b_02632 or Lm4b_02634 or MetaCyc_GJF9_776_MONOMER or MetaCyc_GJF9_783_MONOMER or MetaCyc_GJF9_2728_MONOMER or MetaCyc_GJF9_3904_MONOMER.
- D-xylulose 5-phosphate(2-) + D-erythrose 4-phosphate(2-) <-> D-glyceraldehyde 3-phosphate + beta-D-fructofuranose 6-phosphate(2-) in the intracellular. D-Fructose 6-phosphate:D-glyceraldehyde-3-phosphate glycolaldehyde transferase (EC 2.2.1.1), encoded by Lm4b_00360 or Lm4b_01052 or Lm4b_01053 or Lm4b_01314 or Lm4b_02633 or MetaCyc_GJF9_529_MONOMER or MetaCyc_GJF9_1579_MONOMER or MetaCyc_GJF9_1580_MONOMER.
- H(+) + 3-phosphonato-D-glyceroyl phosphate(4-) + NADPH <-> NADP(+) + D-glyceraldehyde 3-phosphate + phosphate in the intracellular. D-glyceraldehyde-3-phosphate:NADP+ oxidoreductase (phosphorylating) (EC 1.2.1.13, 1.2.1.59), encoded by Lm4b_02428 or MetaCyc_GJF9_3610_MONOMER.
- H2O + acetyl phosphate(2-) + D-glyceraldehyde 3-phosphate <-> D-xylulose 5-phosphate(2-) + phosphate in the intracellular. D-Xylulose 5-phosphate D-glyceraldehyde-3-phosphate-lyase (adding phosphate; acetyl-phosphate-forming) (EC 4.1.2.22, 4.1.2.9), no gene assigned.
- CO(2) + pyruvate + NADPH <-> NADP(+) + (S)-malate in the intracellular. (S)-Malate:NADP+ oxidoreductase(oxaloacetate-decarboxylating) (EC 1.1.1.38, 1.1.1.39, 1.1.1.40, 4.1.1.3), encoded by MetaCyc_GJF9_2860_MONOMER.
- NAD(+) + (S)-malate <-> NADH(2-) + CO(2) + pyruvate in the intracellular. (S)-malate:NAD+ oxidoreductase (decarboxylating) (EC 1.1.1.38, 1.1.1.39, 1.1.1.40, 4.1.1.3), encoded by Lm4b_01932 or MetaCyc_GJF9_2860_MONOMER.
- CO(2) + ADP + phosphoenolpyruvate <-> ATP + oxaloacetate in the intracellular. ATP:oxaloacetate carboxy-lyase (transphosphorylating;phosphoenolpyruvate-forming) (EC 4.1.1.49), no gene assigned.
- oxaloacetate + L-glutamate <-> 2-oxoglutarate + L-aspartate(1-) in the intracellular. L-Aspartate:2-oxoglutarate aminotransferase (EC 2.6.1.1), encoded by Lm4b_01914 or MetaCyc_GJF9_2841_MONOMER.
- pyruvate + L-glutamate <-> 2-oxoglutarate + L-alanine zwitterion in the intracellular. L-Alanine:2-oxoglutarate aminotransferase (EC 2.6.1.2), encoded by Lm4b_01590.
- H(+) + oxaloacetate + NADPH <-> NADP(+) + (S)-malate in the intracellular. (S)-malate:NADP+ oxidoreductase (EC 1.1.1.299, 1.1.1.82), encoded by MetaCyc_GJF9_2860_MONOMER.
- H(+) + NADH(2-) + oxaloacetate <-> NAD(+) + (S)-malate in the intracellular. (S)-malate:NAD+ oxidoreductase (EC 1.1.1.299, 1.1.1.37, 1.1.1.38), encoded by MetaCyc_GJF9_2285_MONOMER.
- pyruvate + ATP + phosphate <-> H(+) + diphosphate(3-) + AMP + phosphoenolpyruvate in the intracellular. ATP:pyruvate,phosphate phosphotransferase (EC 2.7.9.1), encoded by Lm4b_01883.
- H2O + D-fructofuranose 1,6-bisphosphate(4-) <-> beta-D-fructofuranose 6-phosphate(2-) + phosphate in the intracellular. D-Fructose-1,6-bisphosphate 1-phosphohydrolase (EC 3.1.3.11), encoded by Lm4b_00846 or Lm4b_01582 or MetaCyc_GJF9_1272_MONOMER.
- D-erythrose 4-phosphate(2-) + glycerone phosphate <-> sedoheptulose 1,7-bisphosphate(4-) in the intracellular. Sedoheptulose 1,7-bisphosphate D-glyceraldehyde-3-phosphate-lyase (EC 4.1.2.-, 4.1.2.13), encoded by Lm4b_00378 or Lm4b_02157 or Lm4b_02158 or Lm4b_02524.
- 3-phosphonato-D-glyceroyl phosphate(4-) + ADP <-> 3-phospho-D-glycerate + ATP in the intracellular. ATP:3-phospho-D-glycerate 1-phosphotransferase (EC 2.7.2.3), encoded by Lm4b_02427 or MetaCyc_GJF9_3609_MONOMER.